Escherichia_coli_MODEL (pavan-kumar-s/community_modelling): Cofactor and Prosthetic Group Biosynthesis
Organism: Escherichia coli
7 reactions and 6 genes.
The model file names no subsystems; reactions are grouped by the subsystem or pathway that their identifiers have in BiGG, VMH, KEGG or MetaCyc, so a group may be only a fragment of its pathway.

- NADH + H+ + d-biotin d-sulfoxide → H2O + NAD + BIOT in the cytosol. Biotin sulfoxide reductase, encoded by Escherichia_coli.CDS.2188 or Escherichia_coli.CDS.2188 or Escherichia_coli.CDS.2188.
- Succinylbenzoyl-CoA → CoA + 1-4-Dihydroxy-2-naphthoate in the cytosol. O-Succinylbenzoyl-CoA 1,4-dihydroxy-2-naphthoate-lyase (EC 4.1.3.36), encoded by Escherichia_coli.CDS.895.
- 3 Fumarate + ProtoporphyrinogenIX ⇌ 3 Succinate + Protoporphyrin in the cytosol. protoporphyrinogen oxidase (anaerobic) (EC 1.3.3.4), encoded by Escherichia_coli.CDS.2511.
- ATP + 1-Deoxy-D-xylulose → ADP + H+ + 1-deoxy-D-xylulose5-phosphate in the cytosol. 1-Deoxy-D-xylulose kinase (EC 2.7.1.-), encoded by Escherichia_coli.CDS.2202.
- H2O + NAD + AIR ⇌ NADH + 2 Formate + 4 H+ + 4-Amino-5-phosphomethyl-2-methylpyrimidine in the cytosol. 4-amino-2-methyl-5-phosphomethylpyrimidine synthetase, encoded by Escherichia_coli.CDS.2659.
- NADH + 2 H+ + Riboflavin ⇌ NAD + Reduced riboflavin in the cytosol. reduced-riboflavin:NAD+ oxidoreductase (EC 1.5.1.30, 1.5.1.41), encoded by Escherichia_coli.CDS.2505.
- NADP + Reduced riboflavin ⇌ NADPH + 2 H+ + Riboflavin in the cytosol. reduced-riboflavin:NADP+ oxidoreductase (EC 1.5.1.30, 1.5.1.41), encoded by Escherichia_coli.CDS.2505.

Genes: Escherichia_coli.CDS.2188, Escherichia_coli.CDS.895, Escherichia_coli.CDS.2505, Escherichia_coli.CDS.2511, Escherichia_coli.CDS.2202, Escherichia_coli.CDS.2659